Novobiocin biosynthesis - Streptococcus suis SC84 (serotype 2)
KEGG pathway sss00401
Organism: Streptococcus suis SC84 (serotype 2) (Prokaryotes > Bacteria > Bacilli > Streptococcus)
Derived from the reference map by orthology, which does not show that the pathway is active here.
Class: Metabolism > Biosynthesis of other secondary metabolites

Reactions
- L-Tyrosine <=> 3-(4-Hydroxyphenyl)pyruvate. L-Tyrosine + 2-Oxoglutarate <=> 3-(4-Hydroxyphenyl)pyruvate + L-Glutamate (R00734, EC 2.6.1.9). Catalysed by histidinol-phosphate aminotransferase: hisC (SSUSC84_0728).
- Prephenate => 3-(4-Hydroxyphenyl)pyruvate. Prephenate + NAD+ <=> 3-(4-Hydroxyphenyl)pyruvate + CO2 + NADH + H+ (R01728, EC 1.3.1.12). Catalysed by prephenate dehydrogenase: tyrA (SSUSC84_1131).
